Cardiolipin Biosynthesis CL(i-12:0/a-21:0/i-21:0/i-13:0) (SMP0050690, PW051598)

Organism: Homo sapiens
Category: Disease

Reactions and transport:
1. NADH + Dihydroxyacetone phosphate + Hydrogen Ion => NAD + Glycerol 3-phosphate; catalyst: Glycerol-3-phosphate dehydrogenase [NAD(+)], cytoplasmic (GPD1)
2. Isododecanoyl-CoA + Glycerol 3-phosphate => Coenzyme A + LPA(i-12:0/0:0); catalyst: Glycerol-3-phosphate acyltransferase 1, mitochondrial (GPAM)
3. LPA(i-12:0/0:0) + Anteisoheneicosanoyl-CoA => Coenzyme A + PA(i-12:0/a-21:0); catalyst: 1-acyl-sn-glycerol-3-phosphate acyltransferase epsilon (AGPAT5)
4. Cytidine triphosphate + PA(i-12:0/a-21:0) => CDP-DG(i-12:0/a-21:0) + Pyrophosphate; catalyst: Phosphatidate cytidylyltransferase 2 (CDS2); EC 2.7.7.41
5. CDP-DG(i-12:0/a-21:0) + Glycerol 3-phosphate => Cytidine monophosphate + PGP(i-12:0/a-21:0); catalyst: CDP-diacylglycerol--glycerol-3-phosphate 3-phosphatidyltransferase, mitochondrial (PGS1); EC 2.7.8.5
6. Water + PGP(i-12:0/a-21:0) => Phosphate + PG(i-12:0/a-21:0); catalyst: Phosphatidylglycerophosphatase and protein-tyrosine phosphatase 1 (PTPMT1)
7. CDP-DG(i-21:0/i-13:0) + PG(i-12:0/a-21:0) => Cytidine monophosphate + CL(i-12:0/a-21:0/i-21:0/i-13:0); catalyst: Cardiolipin synthase (CRLS1)

Linked pathways:
Glycolysis via Dihydroxyacetone phosphate

Proteins:
Phosphatidate cytidylyltransferase 2 (CDS2, O95674); Cardiolipin synthase (CRLS1, Q9UJA2); CDP-diacylglycerol--glycerol-3-phosphate 3-phosphatidyltransferase, mitochondrial (PGS1, Q32NB8); Glycerol-3-phosphate acyltransferase 1, mitochondrial (GPAM, Q9HCL2); Glycerol-3-phosphate dehydrogenase [NAD(+)], cytoplasmic (GPD1, P21695); Phosphatidylglycerophosphatase and protein-tyrosine phosphatase 1 (PTPMT1, Q8WUK0); 1-acyl-sn-glycerol-3-phosphate acyltransferase epsilon (AGPAT5, Q9NUQ2)

Metabolites:
Anteisoheneicosanoyl-CoA; CDP-DG(i-12:0/a-21:0); CDP-DG(i-21:0/i-13:0); CL(i-12:0/a-21:0/i-21:0/i-13:0); Coenzyme A; Cytidine monophosphate; Cytidine triphosphate; Dihydroxyacetone phosphate; Glycerol 3-phosphate; Hydrogen Ion; Isododecanoyl-CoA; LPA(i-12:0/0:0); NAD; NADH; PA(i-12:0/a-21:0); PG(i-12:0/a-21:0); PGP(i-12:0/a-21:0); Phosphate; Pyrophosphate; Water

Summary:
Cardiolipin (CL) is an important component of the inner mitochondrial membrane where it constitutes about 20% of the total lipid composition. It is essential for the optimal function of numerous enzymes that are involved in mitochondrial energy metabolism. (Wikipedia) Cardiolipin biosynthesis occurs mainly in the mitochondria, but there also exists an alternative synthesis route for CDP-diacylglycerol that takes place in the endoplasmic reticulum. This second route may supplement this pathway. All membrane-localized enzymes are coloured dark green in the image. First, dihydroxyacetone phosphate (or glycerone phosphate) from glycolysis is used by the cytosolic enzyme glycerol-3-phosphate dehydrogenase [NAD(+)] to synthesize sn-glycerol 3-phosphate. Second, the mitochondrial outer membrane enzyme glycerol-3-phosphate acyltransferase esterifies an acyl-group to the sn-1 position of sn-glycerol 3-phosphate to form 1-acyl-sn-glycerol 3-phosphate (lysophosphatidic acid or LPA). Third, the enzyme 1-acyl-sn-glycerol-3-phosphate acyltransferase converts LPA into phosphatidic acid (PA or 1,2-diacyl-sn-glycerol 3-phosphate) by esterifying an acyl-group to the sn-2 position of the glycerol backbone. PA is then transferred to the inner mitochondrial membrane to continue cardiolipin synthesis. Fourth, magnesium-dependent phosphatidate cytidylyltransferase catalyzes the conversion of PA into CDP-diacylglycerol. Fifth, CDP-diacylglycerol--glycerol-3-phosphate 3-phosphatidyltransferase synthesizes phosphatidylglycerophosphate (PGP). Sixth, phosphatidylglycerophosphatase and protein-tyrosine phosphatase dephosphorylates PGP to form phosphatidylglycerol (PG). Last, cardiolipin synthase catalyzes the synthesis of cardiolipin by transferring a phosphatidyl group from a second CDP-diacylglycerol to PG. It requires a divalent metal cation cofactor. Newly synthesized cardiolipins undergo remodeling, a process carried out by the enzyme tafazzin. A mutated tafazzin gene disrupts this post-synthetic remodeling and causes Barth syndrome (BTHS), an X-linked human disease (PMID: 16973164). BTHS patients seem to lack acyl specificity and consequently, many potential cardiolipin species can exist (PMID: 16226238).

References:
PMID 16678169, PMID 21173190, PMID 22409430, PMID 18238778, PMID 16460752, PMID 24549054, PMID 7772607, PMID 14702039, PMID 17974005